Tetracycline biosynthesis in Nautilia profundicola (strain ATCC BAA-1463 / DSM 18972 / AmH)
Subsystem of Path2Models BMID000000140981, a genome-scale metabolic model of Nautilia profundicola (strain ATCC BAA-1463 / DSM 18972 / AmH). It holds 1 reaction and 4 genes.
The model assigns no subsystems; reactions are grouped by the KEGG pathway of their KEGG reaction, so a group may be only a fragment of its pathway. Arrows are two-way because the pipeline did not curate directions.

1. Acetyl-CoA:carbon-dioxide ligase (ADP-forming), EC 6.4.1.2
   H(+) + malonyl-CoA(5-) + ADP + phosphate ⇌ acetyl-CoA(4-) + ATP + bicarbonate  (intracellular)
   Genes: NAMH_0051 or NAMH_0057 or NAMH_0059 or NAMH_0295
   KEGG R00742